# Degradation of flavonoids - Arthrobacter sp. PGP41
KEGG pathway arth00946
Organism: Arthrobacter sp. PGP41 (Prokaryotes > Bacteria > Actinomycetota > Arthrobacter)
Genes are placed on KEGG's reference pathway by orthology. The organism may not use every step.
Class: Metabolism > Biosynthesis of other secondary metabolites

Reactions
Daidzin => Daidzein. Daidzin + H2O <=> Daidzein + beta-D-Glucose (R13051, EC 3.2.1.21). Catalysed by beta-glucosidase: C3B78_00200, C3B78_00225; beta-glucosidase: C3B78_14265, C3B78_16790.
Genistin => Genistein. Genistin + H2O <=> Genistein + beta-D-Glucose (R13052, EC 3.2.1.21). Catalysed by beta-glucosidase: C3B78_00200, C3B78_00225; beta-glucosidase: C3B78_14265, C3B78_16790.
Rutin => Isoquercitrin. Rutin + H2O <=> Isoquercitrin + beta-L-Rhamnose (R13063, EC 3.2.1.40). Catalysed by alpha-L-rhamnosidase: C3B78_16290.
Isoquercitrin => Quercetin. Isoquercitrin + H2O <=> Quercetin + beta-D-Glucose (R13065, EC 3.2.1.21). Catalysed by beta-glucosidase: C3B78_00200, C3B78_00225; beta-glucosidase: C3B78_14265, C3B78_16790.
Naringin => Naringenin 7-O-beta-D-glucoside. Naringin + H2O <=> Naringenin 7-O-beta-D-glucoside + beta-L-Rhamnose (R13064, EC 3.2.1.40). Catalysed by alpha-L-rhamnosidase: C3B78_16290.
Naringenin 7-O-beta-D-glucoside => Naringenin. Naringenin 7-O-beta-D-glucoside + H2O <=> Naringenin + beta-D-Glucose (R13081, EC 3.2.1.21). Catalysed by beta-glucosidase: C3B78_00200, C3B78_00225; beta-glucosidase: C3B78_14265, C3B78_16790.
